S57_minglc_871_04-11-2021 (andreas-wagner-uzh/community-assembly-2022): Pentose and glucuronate interconversions
Organism: an organism or community that the file does not name
3 reactions.
The model file names no subsystems; reactions are grouped by the subsystem or pathway that their identifiers have in BiGG, VMH, KEGG or MetaCyc, so a group may be only a fragment of its pathway.

reaction | equation | compartment | EC | gene rule | PMID
R01429: D-xylose:NAD+ 1-oxidoreductase | NAD + xyl-D <-> NADH + H+ + D-Xylonolactone | cytosol | - | - | -
R07676: rxn07491 | NADP + galctn-L <-> NADPH + H+ + galur | cytosol | - | - | -
R07134: D-arabinitol:NAD+ 2-oxidoreductase (D-ribulose-forming) | NAD + D-Lyxitol <-> NADH + H+ + D-Ribulose | cytosol | - | - | -